One subsystem of H. lacustris strain nies (asaldivar93/haematococcus_lacustris), a genome-scale metabolic model of an organism or community that the file does not name: 16 reactions and 5 genes.
The model file names no subsystems; reactions are grouped by the subsystem or pathway that their identifiers have in BiGG, VMH, KEGG or MetaCyc, so a group may be only a fragment of its pathway.

1. Electron transfer flavoprotein-ubiquinone oxidoreductase
   Ubiquinone + Electron transfer flavoprotein reduced -> Ubiquinol + Electron transfer flavoprotein oxidized  (mitochondrion)
   Genes: KAJ9521858.1

2. alpha-Linolenoyl-CoA hydrolase (18:3(9Z,12Z,15Z)), EC 3.1.2.2
   alpha-Linolenoyl-CoA + H2O -> CoA + H+ + alpha-Linolenic acid, C18:3, n-3  (cytoplasm)
   Genes: KAJ9505000.1

3. gamma-Linolenoyl-CoA hydrolase (18:3(6Z,9Z,12Z)), EC 3.1.2.2
   H2O + gamma-linolenoyl-CoA -> CoA + H+ + gamma-linolenic acid  (cytoplasm)
   Genes: KAJ9505000.1

4. trans-2-enoyl-CoA reductase (NADPH) (C16:0), EC 1.3.1.38, 1.3.1.8
   trans-Hexadec-2-enoyl-CoA + H+ + NADPH -> NADP+ + Palmitoyl-CoA (n-C16:0CoA)  (mitochondrion)
   Genes: KAJ9518824.1

5. acetyl-CoA C-acyltransferase (C16:0), EC 2.3.1.155, 2.3.1.16, 2.3.1.9
   Acetyl-CoA + Tetradecanoyl-CoA (n-C14:0CoA) -> 3-Oxohexadecanoyl-CoA + CoA  (mitochondrion)
   Genes: KAJ9520193.1

6. trans-2-enoyl-CoA reductase (NADPH) (C6:0), EC 1.3.1.8
   H+ + trans-Hex-2-enoyl-CoA + NADPH -> Hexanoyl-CoA (n-C6:0CoA) + NADP+  (mitochondrion)
   Genes: KAJ9518824.1

7. acetyl-CoA C-acyltransferase (C10:0), EC 2.3.1.16, 2.3.1.9
   Acetyl-CoA + Octanoyl-CoA (n-C8:0CoA) -> 3-Oxodecanoyl-CoA + CoA  (mitochondrion)
   Genes: KAJ9520193.1

8. 3-hydroxyacyl-CoA dehydrogenase (C10:0), EC 1.1.1.211, 1.1.1.35
   3-Oxodecanoyl-CoA + H+ + NADH <-> (S)-3-Hydroxydecanoyl-CoA + NAD+  (mitochondrion)
   Genes: KAJ9506665.1

9. enoyl-CoA hydratase (C10:0), EC 4.2.1.17, 4.2.1.74
   (S)-3-Hydroxydecanoyl-CoA <-> trans-Dec-2-enoyl-CoA + H2O  (mitochondrion)
   Genes: KAJ9506665.1

10. trans-2-enoyl-CoA reductase (NADPH) (C10:0), EC 1.3.1.8
   trans-Dec-2-enoyl-CoA + H+ + NADPH -> Decanoyl-CoA (n-C10:0CoA) + NADP+  (mitochondrion)
   Genes: KAJ9518824.1

11. acetyl-CoA C-acyltransferase (C12:0), EC 2.3.1.9
   Acetyl-CoA + Decanoyl-CoA (n-C10:0CoA) -> 3-Oxododecanoyl-CoA + CoA  (mitochondrion)
   Genes: KAJ9520193.1

12. 3-hydroxyacyl-CoA dehydrogenase (C12:0), EC 1.1.1.211, 1.1.1.35
   3-Oxododecanoyl-CoA + H+ + NADH <-> (S)-3-Hydroxydodecanoyl-CoA + NAD+  (mitochondrion)
   Genes: KAJ9506665.1

13. enoyl-CoA hydratase (C12:0), EC 4.2.1.17, 4.2.1.74
   (S)-3-Hydroxydodecanoyl-CoA <-> trans-Dodec-2-enoyl-CoA + H2O  (mitochondrion)
   Genes: KAJ9506665.1

14. trans-2-enoyl-CoA reductase (NADPH) (C12:0), EC 1.3.1.38, 1.3.1.8
   trans-Dodec-2-enoyl-CoA + H+ + NADPH -> Dodecanoyl-CoA (n-C12:0CoA) + NADP+  (mitochondrion)
   Genes: KAJ9518824.1

15. acetyl-CoA C-acyltransferase (C14:0), EC 2.3.1.16, 2.3.1.9
   Acetyl-CoA + Dodecanoyl-CoA (n-C12:0CoA) -> 3-Oxotetradecanoyl-CoA + CoA  (mitochondrion)
   Genes: KAJ9520193.1

16. 3-hydroxyacyl-CoA dehydrogenase (C14:0), EC 1.1.1.211, 1.1.1.35
   3-Oxotetradecanoyl-CoA + H+ + NADH <-> (S)-3-Hydroxytetradecanoyl-CoA + NAD+  (mitochondrion)
   Genes: KAJ9506665.1

Subsystem: Fatty acid oxidation